One subsystem of iBM3063 (saranicolesousa/S4WC), a genome-scale metabolic model of Homo sapiens: 465 reactions and 180 genes (part 4 of 4).
The model file names no subsystems; reactions are grouped by the subsystem or pathway that their identifiers have in BiGG, VMH, KEGG or MetaCyc, so a group may be only a fragment of its pathway.

reaction | equation | compartment | EC | gene rule | PMID
active diffusion: 2-(alpha-hydroxyethyl)thiamine diphosphate [m]=>[c] | ATP [mitochondrion] + H2O [mitochondrion] + 2-(alpha-hydroxyethyl)thiamine diphosphate [mitochondrion] <=> ADP [mitochondrion] + H+ [mitochondrion] + phosphate [mitochondrion] + 2-(alpha-hydroxyethyl)thiamine diphosphate [cytosol] | several | - | CCKBR or CBLN2 or AFM | -
active diffusion: D-glucitol [c]=>[e] | ATP [cytosol] + D-glucitol [cytosol] + H2O [cytosol] <=> ADP [cytosol] + D-glucitol [extracellular] + H+ [cytosol] + phosphate [cytosol] | several | - | ERCC8 or PEX13 or PGDP1 or NF1P6 or PCDHGC3 or 2092 or MMP2 or 3867 or TRDMT1 or XK or 4457 or MYOT or THOC2 or OPHN1 or MAP3K10 | -
active diffusion: D-mannitol [c]=>[e] | ATP [cytosol] + H2O [cytosol] + Mannitol [cytosol] <=> ADP [cytosol] + H+ [cytosol] + phosphate [cytosol] + Mannitol [extracellular] | several | - | ERCC8 or PEX13 or PGDP1 or NF1P6 or PCDHGC3 or 2092 or MMP2 or 3867 or TRDMT1 or XK or 4457 or MYOT or THOC2 or OPHN1 or MAP3K10 | -
active diffusion: ergosta-5,7,22,24(28)-tetraen-3beta-ol [c]=>[e] | ATP [cytosol] + ergosta-5,7,22,24(28)-tetraen-3beta-ol [cytosol] + H2O [cytosol] <=> ADP [cytosol] + H+ [cytosol] + phosphate [cytosol] + ergosta-5,7,22,24(28)-tetraen-3beta-ol [extracellular] | several | - | ADD3 | -
active diffusion: glutathione [m]=>[c] | ATP [mitochondrion] + glutathione [mitochondrion] + H2O [mitochondrion] <=> ADP [mitochondrion] + glutathione [cytosol] + H+ [mitochondrion] + phosphate [mitochondrion] | several | - | CCKBR or CBLN2 or AFM | -
reduced glutathione via ABC system | ATP [cytosol] + glutathione [cytosol] + H2O [cytosol] => ADP [cytosol] + glutathione [vacuole] + H+ [cytosol] + phosphate [cytosol] | several | - | ADCY5 | 9729482
glutathione transport | glutathione [cytosol] <=> glutathione [vacuole] | several | - | ADCY5 or ACVR2B | 10790694
active diffusion: histamine [c]=>[e] | ATP [cytosol] + H2O [cytosol] + histamine [cytosol] <=> ADP [cytosol] + H+ [cytosol] + phosphate [cytosol] + histamine [extracellular] | several | - | CCKBR or CBLN2 or ADCY9 or AFM | -
active diffusion: L-ornithine [c]=>[e] | ATP [cytosol] + H2O [cytosol] + L-ornithine [cytosol] <=> ADP [cytosol] + H+ [cytosol] + phosphate [cytosol] + L-ornithine [extracellular] | several | - | ADCY9 | -
active diffusion: myristate [c]=>[m] | ATP [mitochondrion] + H2O [mitochondrion] + myristate [cytosol] <=> ADP [mitochondrion] + H+ [mitochondrion] + phosphate [mitochondrion] + myristate [mitochondrion] | several | - | ECHS1 or 849 or C4BPB | -
active diffusion: nitric oxide [c]=>[e] | ATP [cytosol] + H2O [cytosol] + nitric oxide [cytosol] <=> ADP [cytosol] + H+ [cytosol] + phosphate [cytosol] + nitric oxide [extracellular] | several | - | ADCY9 | -
active diffusion: octanoate [c]=>[m] | ATP [mitochondrion] + H2O [mitochondrion] + octanoate [cytosol] <=> ADP [mitochondrion] + H+ [mitochondrion] + phosphate [mitochondrion] + octanoate [mitochondrion] | several | - | ECHS1 or 849 or C4BPB | -
active diffusion: palmitate [c]=>[m] | ATP [mitochondrion] + H2O [mitochondrion] + palmitate [cytosol] <=> ADP [mitochondrion] + H+ [mitochondrion] + phosphate [mitochondrion] + palmitate [mitochondrion] | several | - | ECHS1 or 849 or C4BPB | -
active diffusion: succinate [c]=>[e] | ATP [cytosol] + H2O [cytosol] + succinate [cytosol] <=> ADP [cytosol] + H+ [cytosol] + phosphate [cytosol] + succinate [extracellular] | several | - | ADCY9 | -
active diffusion: TRX1 [c]=>[m] | ATP [mitochondrion] + H2O [mitochondrion] + TRX1 [cytosol] <=> ADP [mitochondrion] + H+ [mitochondrion] + phosphate [mitochondrion] + TRX1 [mitochondrion] | several | - | ECHS1 or 849 or C4BPB | -
active diffusion: TRX1 disulphide [c]=>[m] | ATP [mitochondrion] + H2O [mitochondrion] + TRX1 disulphide [cytosol] <=> ADP [mitochondrion] + H+ [mitochondrion] + phosphate [mitochondrion] + TRX1 disulphide [mitochondrion] | several | - | ECHS1 or 849 or C4BPB | -
active diffusion: vitamin D2 [c]=>[e] | ATP [cytosol] + H2O [cytosol] + vitamin D2 [cytosol] <=> ADP [cytosol] + H+ [cytosol] + phosphate [cytosol] + vitamin D2 [extracellular] | several | - | ADCY9 | -
active diffusion: vitamin D3 [c]=>[e] | ATP [cytosol] + H2O [cytosol] + vitamin D3 [cytosol] <=> ADP [cytosol] + H+ [cytosol] + phosphate [cytosol] + vitamin D3 [extracellular] | several | - | ADD3 | -
symport: alpha-D-glucose, H+ [e]<=>[c] | H+ [extracellular] + alpha-D-Glucose [extracellular] => H+ [cytosol] + alpha-D-Glucose [cytosol] | several | - | BRINP1 or EIF2A or CYP17A1 or CD36 or CCNB1 or AP2S1 | -
diffusion: alpha-D-glucose [e]<=>[c] | alpha-D-Glucose [extracellular] <=> alpha-D-Glucose [cytosol] | several | - | BRINP1 or EIF2A or CYP17A1 or CD36 or CCNB1 or AP2S1 | -
symport: beta-alanine, H+ [e]=>[c] | H+ [extracellular] + beta-alanine [extracellular] => beta-alanine [cytosol] + H+ [cytosol] | several | - | CSTF1 or C1QA or BMPR2 | -
diffusion: beta-alanine [e]=>[c] | beta-alanine [extracellular] <=> beta-alanine [cytosol] | several | - | M6PR or KCNJ15 or OR1D2 or INS or GYG1 or KIR3DL1 or IL12RB1 | -
symport: beta-D-fructose, H+ [e]<=>[c] | H+ [extracellular] + beta-D-Fructose [extracellular] => H+ [cytosol] + beta-D-Fructose [cytosol] | several | - | BRINP1 or EIF2A or CYP17A1 or CD36 or CCNB1 or AP2S1 | -
diffusion: beta-D-fructose [e]<=>[c] | beta-D-Fructose [extracellular] <=> beta-D-Fructose [cytosol] | several | - | BRINP1 or EIF2A or CYP17A1 or CD36 or CCNB1 or AP2S1 | -
symport: beta-D-glucose, H+ [e]<=>[c] | H+ [extracellular] + beta-D-Glucose [extracellular] => H+ [cytosol] + beta-D-Glucose [cytosol] | several | - | BRINP1 or EIF2A or CYP17A1 or CD36 or CCNB1 or AP2S1 | -
diffusion: beta-D-glucose [e]<=>[c] | beta-D-Glucose [extracellular] <=> beta-D-Glucose [cytosol] | several | - | BRINP1 or EIF2A or CYP17A1 or CD36 or CCNB1 or AP2S1 | -
symport: cellobiose, H+ [e]<=>[c] | H+ [extracellular] + cellobiose [extracellular] <=> H+ [cytosol] + cellobiose [cytosol] | several | - | BRINP1 or CYP17A1 or CD36 | -
symport: D-alanine, H+ [e]=>[c] | H+ [extracellular] + D-alanine [extracellular] <=> H+ [cytosol] + D-alanine [cytosol] | several | - | FABP4 or FANCD2 or CSTF1 or C1QA or BMPR2 or CYMD | -
symport: D-ornithine, H+ [e]=>[c] | H+ [extracellular] + D-ornithine [extracellular] => H+ [cytosol] + D-ornithine [cytosol] | several | - | CSTF1 or C1QA or BMPR2 | -
antiport: D-ornithine vs H+ [e]<=>[c] | H+ [cytosol] + D-ornithine [extracellular] <=> H+ [extracellular] + D-ornithine [cytosol] | several | - | HMGCS1 or IGHA2 | -
symport: D-proline, H+ [e]=>[c] | H+ [extracellular] + D-proline [extracellular] <=> H+ [cytosol] + D-proline [cytosol] | several | - | FABP4 or FANCD2 or CSTF1 or C1QA or BMPR2 or CYMD | -
symport: D-xylose, H+ [e]<=>[c] | D-xylose [extracellular] + H+ [extracellular] => D-xylose [cytosol] + H+ [cytosol] | several | - | BRINP1 or EIF2A or CYP17A1 or CD36 or CCNB1 or AP2S1 | -
diffusion: D-xylose [e]<=>[c] | D-xylose [extracellular] <=> D-xylose [cytosol] | several | - | BRINP1 or EIF2A or CYP17A1 or CD36 or CCNB1 or AP2S1 | -
symport: DL-glutamate, H+ [e]=>[c] | H+ [extracellular] + DL-glutamate [extracellular] <=> H+ [cytosol] + DL-glutamate [cytosol] | several | - | CSTF1 or C1QA or BMPR2 or CYMD | -
symport: H+, L-selenocysteine [e]=>[c] | H+ [extracellular] + L-selenocysteine [extracellular] <=> H+ [cytosol] + L-selenocysteine [cytosol] | several | - | FABP4 or FANCD2 or CSTF1 or C1QA or BMPR2 or CYMD | -
symport: H+, lactose [e]<=>[c] | H+ [extracellular] + lactose [extracellular] <=> H+ [cytosol] + lactose [cytosol] | several | - | BRINP1 or CYP17A1 or CD36 or CCNB1 or AP2S1 | -
symport: H+, ribitol [e]<=>[c] | H+ [extracellular] + ribitol [extracellular] <=> H+ [cytosol] + ribitol [cytosol] | several | - | BRINP1 or EIF2A or CYP17A1 or CD36 or CCNB1 or AP2S1 | -
symport: H+, trehalose [e]<=>[c] | H+ [extracellular] + trehalose [extracellular] <=> H+ [cytosol] + trehalose [cytosol] | several | - | BRINP1 or CYP17A1 or CD36 | -
antiport: ADP vs H+ [c]<=>[m] | ADP [cytosol] + H+ [mitochondrion] <=> ADP [mitochondrion] + H+ [cytosol] | several | - | IGLC5 or HMGCS1 | -
antiport: ADP vs H+ [e]<=>[c] | H+ [cytosol] + ADP [extracellular] <=> ADP [cytosol] + H+ [extracellular] | several | - | IGLC5 or HMGCS1 | -
antiport: dTTP vs dTMP [e]<=>[c] | dTMP [cytosol] + dTTP [extracellular] <=> dTTP [cytosol] + dTMP [extracellular] | several | - | HMGCS1 or IGHA2 | -
antiport: dTDP vs dTTP [m]<=>[c] | dTTP [cytosol] + dTDP [mitochondrion] <=> dTDP [cytosol] + dTTP [mitochondrion] | several | - | HMGCS1 or IGHA2 | -
antiport: dTTP vs dTDP [e]<=>[c] | dTDP [cytosol] + dTTP [extracellular] <=> dTTP [cytosol] + dTDP [extracellular] | several | - | HMGCS1 or IGHA2 | -
antiport: folate vs H+ [e]<=>[c] | folate [cytosol] + H+ [extracellular] <=> folate [extracellular] + H+ [cytosol] | several | - | IGLC5 or HMGCS1 or IGHA2 | -
antiport: H+ vs L-homoserine [e]<=>[c] | H+ [extracellular] + L-homoserine [cytosol] <=> H+ [cytosol] + L-homoserine [extracellular] | several | - | CLK2P1 | -
antiport: H+ vs L-ornithine [c]<=>[m] | H+ [mitochondrion] + L-ornithine [cytosol] <=> H+ [cytosol] + L-ornithine [mitochondrion] | several | - | HMGCS1 or IGHA2 | -
antiport: H+ vs linoleate [e]<=>[c] | H+ [extracellular] + (9Z,12Z)-octadecadienoate [cytosol] <=> H+ [cytosol] + (9Z,12Z)-octadecadienoate [extracellular] | several | - | CRYZP1 | -
antiport: H+ vs oxaloacetate [e]<=>[c] | H+ [extracellular] + oxaloacetate [cytosol] => H+ [cytosol] + oxaloacetate [extracellular] | several | - | IGHA2 | -
diffusion: oxaloacetate [e]<=>[c] | oxaloacetate [cytosol] <=> oxaloacetate [extracellular] | several | - | CETN1 or 2481 or TPP1 or CHRNG or CRX or CLCA1 or IL2RG | -
antiport: H+ vs pyridoxal [e]<=>[c] | H+ [extracellular] + pyridoxal [cytosol] <=> H+ [cytosol] + pyridoxal [extracellular] | several | - | CSTP2 | -
antiport: phosphate vs phosphoenolpyruvate [e]<=>[c] | phosphate [cytosol] + phosphoenolpyruvate [extracellular] => phosphate [extracellular] + phosphoenolpyruvate [cytosol] | several | - | FOXF1 | -
diffusion: (R)-lactate [e]<=>[c] | (R)-lactate [mitochondrion] <=> (R)-lactate [cytosol] | several | - | CETN1 or 2481 or FECHP1 or TPP1 or CHRNG or CRX or CLCA1 or IL2RG | -
diffusion: (S)-3-methyl-2-oxopentanoate [m]<=>[c] | (S)-3-methyl-2-oxopentanoate [mitochondrion] <=> (S)-3-methyl-2-oxopentanoate [cytosol] | several | - | 2481 | -
diffusion: 2-dehydropantoate [m]<=>[c] | 2-dehydropantoate [mitochondrion] <=> 2-dehydropantoate [cytosol] | several | - | 2481 | -
diffusion: 2-methylcitrate [m]<=>[c] | 2-methylcitrate [mitochondrion] <=> 2-methylcitrate [cytosol] | several | - | 2481 | -
diffusion: 2-oxoglutarate [e]<=>[c] | 2-oxoglutarate [cytosol] <=> 2-oxoglutarate [extracellular] | several | - | CETN1 or 2481 or TPP1 or CHRNG or CRX or CLCA1 or IL2RG | -
diffusion: 3-methoxy-4-hydroxymandelate[ [c]<=>[m] | 3-methoxy-4-hydroxymandelate [cytosol] <=> 3-methoxy-4-hydroxymandelate [mitochondrion] | several | - | 2481 | -
diffusion: 3-methyl-2-oxobutanoate [m]<=>[c] | 3-methyl-2-oxobutanoate [mitochondrion] <=> 3-methyl-2-oxobutanoate [cytosol] | several | - | 2481 | -
diffusion: 3,4-dihydroxyphenylacetate [c]<=>[m] | 3,4-dihydroxyphenylacetate [cytosol] <=> 3,4-dihydroxyphenylacetate [mitochondrion] | several | - | 2481 | -
diffusion: 4-methyl-2-oxopentanoate [m]<=>[c] | 4-methyl-2-oxopentanoate [mitochondrion] <=> 4-methyl-2-oxopentanoate [cytosol] | several | - | 2481 | -
diffusion: ascorbate [e]<=>[c] | ascorbate [cytosol] <=> ascorbate [extracellular] | several | - | CETN1 or 2481 or TPP1 or CHRNG or CRX or CLCA1 or IL2RG | -
diffusion: beta-D-glucose 6-phosphate [e]<=>[c] | beta-D-Glucose 6-phosphate [cytosol] <=> beta-D-Glucose 6-phosphate [extracellular] | several | - | CETN1 or 2481 or TPP1 or CHRNG or CRX or CLCA1 or IL2RG | -
diffusion: D-4-hydroxy-2-oxoglutarate [m]<=>[c] | D-4-hydroxy-2-oxoglutarate [mitochondrion] <=> D-4-hydroxy-2-oxoglutarate [cytosol] | several | - | 2481 | -
diffusion: erythro-4-hydroxy-L-glutamic acid [m]<=>[c] | erythro-4-hydroxy-L-glutamic acid [mitochondrion] <=> erythro-4-hydroxy-L-glutamic acid [cytosol] | several | - | 2481 | -
diffusion: formate [c]<=>[m] | formate [cytosol] => formate [mitochondrion] | several | - | 2481 | -
diffusion: fumarate [e]<=>[c] | fumarate [cytosol] <=> fumarate [extracellular] | several | - | CETN1 or 2481 or TPP1 or CHRNG or CRX or CLCA1 or IL2RG | -
diffusion: GTP [c]<=>[m] | GTP [cytosol] <=> GTP [mitochondrion] | several | - | 2481 | -
diffusion: homoisocitrate [m]<=>[c] | homoisocitrate [mitochondrion] <=> homoisocitrate [cytosol] | several | - | 2481 | -
diffusion: L-aspartate 4-semialdehyde [m]<=>[c] | L-aspartate 4-semialdehyde [mitochondrion] <=> L-aspartate 4-semialdehyde [cytosol] | several | - | 2481 | -
diffusion: linoleate [c]<=>[m] | (9Z,12Z)-octadecadienoate [cytosol] <=> (9Z,12Z)-octadecadienoate [mitochondrion] | several | - | 2481 | -
diffusion: myristate [e]<=>[c] | myristate [cytosol] <=> myristate [extracellular] | several | - | CETN1 or TPP1 or CHRNG or CRX or CLCA1 or IL2RG | -
diffusion: nitrate [e]<=>[c] | nitrate [extracellular] <=> nitrate [cytosol] | several | - | CETN1 or CHI3L2 or TPP1 or CHRNG or CRX or CLCA1 or IL2RG | -
diffusion: oleate [m]<=>[c] | oleate [mitochondrion] <=> oleate [cytosol] | several | - | MTX1LP | -
octadecenoate (n-C18:1) transport, cytoplasm-peroxisome | oleate [cytosol] <=> oleate [peroxisome] | several | - | C5 and BMP3 | -
antiport: H+ vs oleate [e]<=>[c] | H+ [extracellular] + oleate [cytosol] <=> H+ [cytosol] + oleate [extracellular] | several | - | CRYZP1 | -
diffusion: palmitoleate [m]<=>[c] | palmitoleate [mitochondrion] <=> palmitoleate [cytosol] | several | - | MTX1LP | -
antiport: H+ vs palmitoleate [e]<=>[c] | H+ [extracellular] + palmitoleate [cytosol] <=> H+ [cytosol] + palmitoleate [extracellular] | several | - | CRYZP1 | -
diffusion: stearate [e]<=>[c] | stearate [cytosol] <=> stearate [extracellular] | several | - | CETN1 or TPP1 or CHRNG or CRX or CLCA1 or IL2RG | -
CustomReaction | beta-D-Galactose [extracellular] <=> beta-D-Galactose [cytosol] | several | - | EEF1A1P4 | -
2-methylbutyl transport | 2-methylbutyl acetate [cytosol] => 2-methylbutyl acetate [extracellular] | several | - | - | 10653746
2-methylbutanal transport | 2-methylbutanal [cytosol] <=> 2-methylbutanal [extracellular] | several | - | - | -
2-methylbutanal transport | 2-methylbutanal [cytosol] <=> 2-methylbutanal [mitochondrion] | several | - | - | -
2-methyl-1-butanol transport | 2-methylbutanol [cytosol] <=> 2-methylbutanol [extracellular] | several | - | - | -
2-methyl-1-butanol transport | 2-methylbutanol [cytosol] <=> 2-methylbutanol [mitochondrion] | several | - | - | -
3-methylbutanal transport | 3-methylbutanal [cytosol] <=> 3-methylbutanal [extracellular] | several | - | - | -
3-methylbutanal transport | 3-methylbutanal [cytosol] <=> 3-methylbutanal [mitochondrion] | several | - | - | -
isoamyl acetate transport | isoamyl acetate [cytosol] => isoamyl acetate [extracellular] | several | - | - | 10653746
isoamyl alcohol transport | isoamylol [cytosol] <=> isoamylol [extracellular] | several | - | - | -
isoamyl alcohol transport | isoamylol [cytosol] <=> isoamylol [mitochondrion] | several | - | - | -
L-isoleucine transport | L-isoleucine [mitochondrion] => L-isoleucine [cytosol] | several | - | - | -
palmitate transport, cytoplasm-ER membrane | palmitate [cytosol] <=> palmitate [endoplasmic reticulum membrane] | several | - | - | -
malonyl-CoA transport, cytoplasm-ER membrane | malonyl-CoA [cytosol] <=> malonyl-CoA [endoplasmic reticulum membrane] | several | - | - | -
H+ transport, cytoplasm-ER membrane | H+ [cytosol] <=> H+ [endoplasmic reticulum membrane] | several | - | - | -
H2O transport, cytoplasm-ER membrane | H2O [cytosol] <=> H2O [endoplasmic reticulum membrane] | several | - | - | -
CO2 transport, cytoplasm-ER membrane | carbon dioxide [cytosol] <=> carbon dioxide [endoplasmic reticulum membrane] | several | - | - | -
coenzyme A transport, cytoplasm-ER membrane | coenzyme A [cytosol] <=> coenzyme A [endoplasmic reticulum membrane] | several | - | - | -
NADPH transport, cytoplasm-ER membrane | NADPH [cytosol] <=> NADPH [endoplasmic reticulum membrane] | several | - | - | -
O2 transport, cytoplasm-ER membrane | oxygen [cytosol] <=> oxygen [endoplasmic reticulum membrane] | several | - | - | -
NADH transport, cytoplasm-ER membrane | NADH [cytosol] <=> NADH [endoplasmic reticulum membrane] | several | - | - | -
NAD transport, cytoplasm-ER membrane | NAD [cytosol] <=> NAD [endoplasmic reticulum membrane] | several | - | - | -
glycerol 3-phosphate transport, cytoplasm-ER membrane | glycerol 3-phosphate [cytosol] <=> glycerol 3-phosphate [endoplasmic reticulum membrane] | several | - | - | -
diphosphate transport, cytoplasm-ER membrane | diphosphate [cytosol] <=> diphosphate [endoplasmic reticulum membrane] | several | - | - | -
phosphate transport, cytoplasm-ER membrane | phosphate [cytosol] <=> phosphate [endoplasmic reticulum membrane] | several | - | - | -
CTP transport, cytoplasm-ER membrane | CTP [cytosol] <=> CTP [endoplasmic reticulum membrane] | several | - | - | -
CMP transport, cytoplasm-ER membrane | CMP [cytosol] <=> CMP [endoplasmic reticulum membrane] | several | - | - | -
ATP transport, cytoplasm-ER membrane | ATP [cytosol] <=> ATP [endoplasmic reticulum membrane] | several | - | - | -
AMP transport, cytoplasm-ER membrane | AMP [cytosol] <=> AMP [endoplasmic reticulum membrane] | several | - | - | -
S-adenosyl-L-methionine transport, cytoplasm-ER membrane | S-adenosyl-L-methionine [cytosol] <=> S-adenosyl-L-methionine [endoplasmic reticulum membrane] | several | - | - | -
S-adenosyl-L-homocysteine transport, cytoplasm-ER membrane | S-adenosyl-L-homocysteine [cytosol] <=> S-adenosyl-L-homocysteine [endoplasmic reticulum membrane] | several | - | - | -
1-phosphatidyl-1D-myo-inositol (1-18:1, 2-18:1) transport, cytoplasm-ER membrane | 1-phosphatidyl-1D-myo-inositol (1-18:1, 2-18:1) [cytosol] <=> 1-phosphatidyl-1D-myo-inositol (1-18:1, 2-18:1) [endoplasmic reticulum membrane] | several | - | - | -
carbon dioxide transport, cytoplasm-Golgi membrane | carbon dioxide [cytosol] <=> carbon dioxide [Golgi membrane] [golgi membrane] | several | - | - | -
ergosterol transport, ER-ER membrane | ergosterol [endoplasmic reticulum] <=> ergosterol [endoplasmic reticulum membrane] | several | - | - | -
ergosteryl palmitoleate [endoplasmic reticulum membrane] SLIME rxn | ergosteryl palmitoleate [endoplasmic reticulum membrane] => 0.63305 ergosterol ester backbone [endoplasmic reticulum membrane] + 0.25441 C16:1 chain [cytosol] | several | - | - | -
ergosterol ester transport, ER membrane-cytoplasm | ergosterol ester backbone [endoplasmic reticulum membrane] <=> ergosterol ester backbone [cytosol] | several | - | - | -
ergosteryl oleate [endoplasmic reticulum membrane] SLIME rxn | ergosteryl oleate [endoplasmic reticulum membrane] => 0.28247 C18:1 chain [cytosol] + 0.66111 ergosterol ester backbone [endoplasmic reticulum membrane] | several | - | - | -
phosphatidyl-L-serine (1-18:0, 2-16:1) [endoplasmic reticulum membrane] SLIME rxn | phosphatidyl-L-serine (1-18:0, 2-16:1) [endoplasmic reticulum membrane] => 0.25441 C16:1 chain [cytosol] + 0.76202 phosphatidyl-L-serine backbone [endoplasmic reticulum membrane] + 0.28448 C18:0 chain [cytosol] | several | - | - | -
phosphatidyl-L-serine transport, ER membrane-cytoplasm | phosphatidyl-L-serine backbone [endoplasmic reticulum membrane] <=> phosphatidyl-L-serine backbone [cytosol] | several | - | - | -
phosphatidylcholine (1-16:1, 2-16:1) [endoplasmic reticulum membrane] SLIME rxn | phosphatidylcholine (1-16:1, 2-16:1) [endoplasmic reticulum membrane] => 0.50883 C16:1 chain [cytosol] + 0.73002 phosphatidylcholine backbone [endoplasmic reticulum membrane] | several | - | - | -
phosphatidylcholine transport, ER membrane-cytoplasm | phosphatidylcholine backbone [endoplasmic reticulum membrane] <=> phosphatidylcholine backbone [cytosol] | several | - | - | -
triglyceride (1-16:0, 2-16:1, 3-16:0) [endoplasmic reticulum membrane] SLIME rxn | triglyceride (1-16:0, 2-16:1, 3-16:0) [endoplasmic reticulum membrane] => 0.25441 C16:1 chain [cytosol] + 0.51286 C16:0 chain [cytosol] + 0.80532 triglyceride backbone [endoplasmic reticulum membrane] | several | - | - | -
triglyceride transport, ER membrane-cytoplasm | triglyceride backbone [endoplasmic reticulum membrane] <=> triglyceride backbone [cytosol] | several | - | - | -
triglyceride (1-16:1, 2-16:1, 3-16:0) [endoplasmic reticulum membrane] SLIME rxn | triglyceride (1-16:1, 2-16:1, 3-16:0) [endoplasmic reticulum membrane] => 0.50883 C16:1 chain [cytosol] + 0.25643 C16:0 chain [cytosol] + 0.8033 triglyceride backbone [endoplasmic reticulum membrane] | several | - | - | -
triglyceride (1-18:0, 2-18:1, 3-16:0) [endoplasmic reticulum membrane] SLIME rxn | triglyceride (1-18:0, 2-18:1, 3-16:0) [endoplasmic reticulum membrane] => 0.28247 C18:1 chain [cytosol] + 0.25643 C16:0 chain [cytosol] + 0.28448 C18:0 chain [cytosol] + 0.86143 triglyceride backbone [endoplasmic reticulum membrane] | several | - | - | -
heme a transport | heme a [mitochondrion] <=> heme a [cytosol] | several | - | - | -
ethyl octanoate transport, mitochondrial | ethyl octanoate [mitochondrion] <=> ethyl octanoate [cytosol] | several | - | - | -
ethyl octanoate transport | ethyl octanoate [cytosol] <=> ethyl octanoate [extracellular] | several | - | - | -
ethyl acetate transport, mitochondrial | ethyl acetate [mitochondrion] => ethyl acetate [cytosol] | several | - | - | -
octanoyl-CoA transport, mitochondrial | octanoyl-CoA [peroxisome] <=> octanoyl-CoA [mitochondrion] | several | - | - | -
phosphatidylcholine (1-18:1, 2-16:1) [endoplasmic reticulum membrane] SLIME rxn | phosphatidylcholine (1-18:1, 2-16:1) [endoplasmic reticulum membrane] => 0.28247 C18:1 chain [cytosol] + 0.25441 C16:1 chain [cytosol] + 0.74207 phosphatidylcholine backbone [endoplasmic reticulum membrane] | several | - | - | -
phosphatidylcholine (1-16:0, 2-18:1) transport, ER membrane-cell envelope | phosphatidylcholine (1-16:0, 2-18:1) [endoplasmic reticulum membrane] <=> phosphatidylcholine (1-16:0, 2-18:1) [cell envelope] | several | - | - | -
octadecanoate (n-C18:0) transport, cytoplasm-lipid particle | stearate [cytosol] <=> stearate [lipid particle] | several | - | - | -
stearoyl-CoA transport, cytoplasm-lipid particle | stearoyl-CoA [cytosol] <=> stearoyl-CoA [lipid particle] | several | - | - | -
glycerol-3-phosphate acyltransferase (18:0), lipid particle | glycerol 3-phosphate [lipid particle] + 2 H+ [endoplasmic reticulum membrane] + stearoyl-CoA [lipid particle] => coenzyme A [lipid particle] + 1-acyl-sn-glycerol 3-phosphate (18:0) [lipid particle] | several | 2.3.1.15, 2.3.1.42 | CDH15 | 22345606
hexacosanoyl-CoA transport, lipid particle-cytoplasm | hexacosanoyl-CoA [lipid particle] <=> hexacosanoyl-CoA [cytosol] | several | - | - | -
fatty acyl-CoA transport via ABC system (C26:0) | ATP [cytosol] + H2O [cytosol] + hexacosanoyl-CoA [cytosol] => ADP [cytosol] + H+ [cytosol] + hexacosanoyl-CoA [peroxisome] + phosphate [cytosol] | several | - | C5 and BMP3 | 17010456
hexacosanoyl-CoA transport, cytoplasm-ER membrane | hexacosanoyl-CoA [cytosol] <=> hexacosanoyl-CoA [endoplasmic reticulum membrane] | several | - | - | -
cerotic acid transport, ER membrane-lipid particle | cerotic acid [endoplasmic reticulum membrane] <=> cerotic acid [lipid particle] | several | - | - | -
Fructose transport | D-fructose [extracellular] <=> D-fructose [cytosol] | several | - | CYP2A7 or CYP11B2 or CYP11B1 or CYP2B6 | -
Probable metabolite transport protein YBR241C | D-fructose [cytosol] <=> D-fructose [vacuole] | several | - | EGR1 | -
active diffusion: decanoate [c]=>[m] | ATP [mitochondrion] + decanoate [cytosol] + H2O [mitochondrion] <=> ADP [mitochondrion] + H+ [mitochondrion] + phosphate [mitochondrion] + decanoate [mitochondrion] | several | - | ECHS1 or 849 or C4BPB | -
active diffusion: decanoate [e]=>[c] | decanoate [extracellular] + H2O [extracellular] + ATP [extracellular] <=> decanoate [cytosol] + H+ [extracellular] + phosphate [extracellular] + ADP [extracellular] | several | - | ERCC8 or PEX13 or PGDP1 or NF1P6 or PCDHGC3 or 2092 or MMP2 or 3867 or TRDMT1 or XK or 4457 or MYOT or THOC2 or OPHN1 or MAP3K10 | -
diffusion: decanoate [c]=>[e] | decanoate [cytosol] <=> decanoate [extracellular] | several | - | MTX1LP or CRYBA2 or GLUL or MT1XP1 or GNL1 | -
active diffusion: uracil [c]=>[e] | ATP [cytosol] + H2O [cytosol] + uracil [cytosol] <=> ADP [cytosol] + H+ [cytosol] + phosphate [cytosol] + uracil [extracellular] | several | - | ADCY9 | -
symport: H+, uracil [e]=>[c] | H+ [extracellular] + uracil [extracellular] => H+ [cytosol] + uracil [cytosol] | several | - | CRABP2 or COL4A5 | -
symport: citrate, H+ [e]=>[c] | citrate [extracellular] + H+ [extracellular] => citrate [cytosol] + H+ [cytosol] | several | - | HPV18I1 | -
diffusion: citrate, H+ [e]<=>[c] | citrate [cytosol] <=> citrate [extracellular] | several | - | CETN1 or 2481 or TPP1 or CHRNG or CRX or CLCA1 or IL2RG | -
antiport: (S)-malate vs citrate, H+ [e]<=>[c] | (S)-malate [cytosol] + citrate [extracellular] + H+ [extracellular] => (S)-malate [extracellular] + citrate [cytosol] + H+ [cytosol] | several | - | IGLC5 or HMGCS1 or IGHA2 | -
antiport: (S)-malate vs H+ [e]<=>[c] | (S)-malate [extracellular] + H+ [cytosol] <=> (S)-malate [cytosol] + H+ [extracellular] | several | - | IGHA2 | -
antiport: (S)-malate vs isocitrate,H+ [e]<=>[c] | (S)-malate [cytosol] + H+ [extracellular] + isocitrate [extracellular] => (S)-malate [extracellular] + H+ [cytosol] + isocitrate [cytosol] | several | - | IGLC5 or HMGCS1 or IGHA2 | -
antiport: H+ vs isocitrate [c]<=>[e] | H+ [extracellular] + isocitrate [cytosol] => H+ [cytosol] + isocitrate [extracellular] | several | - | IGHA2 | -
diffusion: isocitrate [e]<=>[c] | isocitrate [cytosol] <=> isocitrate [extracellular] | several | - | CETN1 or 2481 or TPP1 or CHRNG or CRX or CLCA1 or IL2RG | -
malate transport, mitochondrial | (S)-malate [cytosol] + phosphate [mitochondrion] => (S)-malate [mitochondrion] + phosphate [cytosol] | several | - | BRAF | -
symport: D-arginine, H+ [e]=>[c] | H+ [extracellular] + D-arginine [extracellular] => H+ [cytosol] + D-arginine [cytosol] | several | - | CSTF1 or C1QA or BMPR2 or CYMD | -
antiport: D-arginine vs H+ [e]<=>[c] | H+ [extracellular] + D-arginine [cytosol] => H+ [cytosol] + D-arginine [extracellular] | several | - | HMGCS1 or IGHA2 | -
diffusion: D-arginine [e]<=>[c] | D-arginine [extracellular] <=> D-arginine [cytosol] | several | - | COL12A1 or COL6A3 or NR6A1 or 1681 or CNGA2 or CRYZP1 | -
symport: H+, urate [e]=>[c] | H+ [extracellular] + urate [extracellular] => H+ [cytosol] + urate [cytosol] | several | - | COL4A5 | -
antiport: beta-D-fructose vs urate [e]<=>[c] | urate [cytosol] + beta-D-Fructose [extracellular] => beta-D-Fructose [cytosol] + urate [extracellular] | several | - | BRINP1 or CCNB1 or AP2S1 | -
diffusion: urate [e]<=>[c] | urate [cytosol] <=> urate [extracellular] | several | - | CETN1 or 2481 or TPP1 or CHRNG or CRX or CLCA1 or IL2RG | -
antiport: acetate vs H+ [c]<=>[e] | acetate [cytosol] + H+ [extracellular] => acetate [extracellular] + H+ [cytosol] | several | - | COL12A1 or COL6A3 or CNGA2 or CRYZP1 | -
diffusion: acetate [e]<=>[c] | acetate [extracellular] <=> acetate [cytosol] | several | - | CETN1 or 2481 or FECHP1 or TPP1 or CHRNG or CRX or CLCA1 or IL2RG | -
diffusion: acetate [c]<=>[m] | acetate [cytosol] <=> acetate [mitochondrion] | several | - | 2481 | -
antiport: H+ vs laurate [e]<=>[c] | H+ [extracellular] + laurate [cytosol] => H+ [cytosol] + laurate [extracellular] | several | - | CRYZP1 | -
diffusion: laurate [e]<=>[c] | laurate [extracellular] <=> laurate [cytosol] | several | - | CETN1 or 2481 or FECHP1 or TPP1 or CHRNG or CRX or CLCA1 or IL2RG | -

Subsystem: Transport